A KEGG organism pathway
Organism: Listeria monocytogenes CLIP 80459 (serotype 4b) (Prokaryotes > Bacteria > Bacilli > Listeria)
Derived from the reference map by orthology, which does not show that the pathway is active here.

[Reaction sequence 1]
Step 1: D-Fructose 6-phosphate => D-Glucosamine 6-phosphate. L-Glutamine + D-Fructose 6-phosphate <=> L-Glutamate + D-Glucosamine 6-phosphate (R00768, EC 2.6.1.16). Catalysed by glutamine---fructose-6-phosphate transaminase (isomerizing): Lm4b_00754.
Step 2: D-Glucosamine 6-phosphate <=> alpha-D-Glucosamine 1-phosphate. alpha-D-Glucosamine 1-phosphate <=> D-Glucosamine 6-phosphate (R02060, EC 5.4.2.10). Catalysed by phosphoglucosamine mutase: Lm4b_02140.
Step 3: alpha-D-Glucosamine 1-phosphate => N-Acetyl-alpha-D-glucosamine 1-phosphate. Acetyl-CoA + alpha-D-Glucosamine 1-phosphate <=> CoA + N-Acetyl-alpha-D-glucosamine 1-phosphate (R05332, EC 2.3.1.157). Catalysed by bifunctional UDP-N-acetylglucosamine pyrophosphorylase / glucosamine-1-phosphate N-acetyltransferase: gcaD (Lm4b_00195).
Step 4: N-Acetyl-alpha-D-glucosamine 1-phosphate => UDP-N-acetyl-alpha-D-glucosamine. UTP + N-Acetyl-alpha-D-glucosamine 1-phosphate <=> Diphosphate + UDP-N-acetyl-alpha-D-glucosamine (R00416, EC 2.7.7.23). Catalysed by bifunctional UDP-N-acetylglucosamine pyrophosphorylase / glucosamine-1-phosphate N-acetyltransferase: gcaD.
Step 5: UDP-N-acetyl-alpha-D-glucosamine => UDP-N-acetyl-3-(1-carboxyvinyl)-D-glucosamine. Phosphoenolpyruvate + UDP-N-acetyl-alpha-D-glucosamine <=> UDP-N-acetyl-3-(1-carboxyvinyl)-D-glucosamine + Orthophosphate (R00660, EC 2.5.1.7). Catalysed by UDP-N-acetylglucosamine 1-carboxyvinyltransferase: murA (Lm4b_02495), murZ (Lm4b_02520).
Step 6: UDP-N-acetyl-3-(1-carboxyvinyl)-D-glucosamine => UDP-N-acetylmuramate. UDP-N-acetylmuramate + NAD+ <=> UDP-N-acetyl-3-(1-carboxyvinyl)-D-glucosamine + NADH + H+ (R03191, EC 1.3.1.98). Catalysed by UDP-N-acetylmuramate dehydrogenase: Lm4b_01429. Alternatively: UDP-N-acetylmuramate + NADP+ <=> UDP-N-acetyl-3-(1-carboxyvinyl)-D-glucosamine + NADPH + H+ (R03192, EC 1.3.1.98). Catalysed by UDP-N-acetylmuramate dehydrogenase: Lm4b_01429.

[Reaction sequence 2]
Step 1: alpha-D-Glucose => alpha-D-Glucose 6-phosphate. ATP + alpha-D-Glucose <=> ADP + alpha-D-Glucose 6-phosphate (R01786, EC 2.7.1.2). Catalysed by glucokinase: Lm4b_01347.
Step 2: alpha-D-Glucose 6-phosphate <=> D-Glucose 1-phosphate. D-Glucose 1-phosphate <=> alpha-D-Glucose 6-phosphate (R00959, EC 5.4.2.2). Catalysed by phosphoglucomutase: Lm4b_02444.
Step 3: D-Glucose 1-phosphate <=> UDP-glucose. UTP + D-Glucose 1-phosphate <=> Diphosphate + UDP-glucose (R00289, EC 2.7.7.9). Catalysed by UTP--glucose-1-phosphate uridylyltransferase: Lm4b_01098.

[Reaction sequence 3 (genes listed for only part of it)]
Step 1: D-Fructose 6-phosphate <=> D-Mannose 6-phosphate. D-Mannose 6-phosphate <=> D-Fructose 6-phosphate (R00772, EC 5.3.1.8). Catalysed by mannose-6-phosphate isomerase: Lm4b_02132.
Step 2: D-Mannose 6-phosphate <=> D-Mannose 1-phosphate (R01818, EC 5.4.2.8). Catalysed by phosphomannomutase: Lm4b_00881.
Step 3: D-Mannose 1-phosphate <=> GDP-mannose. Reaction R00885. No gene is listed for this step.

[Further reactions]
* UDP-glucose <=> UDP-alpha-D-galactose (R00291, EC 5.1.3.2). Catalysed by UDP-glucose 4-epimerase: galE (Lm4b_02446).
* D-Glucosamine 6-phosphate => D-Fructose 6-phosphate. D-Glucosamine 6-phosphate + H2O <=> D-Fructose 6-phosphate + Ammonia (R00765, EC 3.5.99.6). Catalysed by glucosamine-6-phosphate deaminase: Lm4b_00977, Lm4b_02322.
* UDP-N-acetyl-alpha-D-glucosamine <=> UDP-N-acetyl-D-mannosamine (R00420, EC 5.1.3.14). Catalysed by UDP-N-acetylglucosamine 2-epimerase (non-hydrolysing): Lm4b_02506.
* Chitin => N-Acetyl-D-glucosamine. Chitin + H2O <=> N-Acetyl-D-glucosamine + Chitin (R01206, EC 3.2.1.14). Catalysed by chitinase: Lm4b_00109, Lm4b_01899.
* N-Acetyl-D-mannosamine 6-phosphate <=> N-Acetyl-D-glucosamine 6-phosphate. N-Acetyl-D-glucosamine 6-phosphate <=> N-Acetyl-D-mannosamine 6-phosphate (R02087, EC 5.1.3.9). Catalysed by N-acylglucosamine-6-phosphate 2-epimerase: Lm4b_02774.
* N-Acetyl-D-glucosamine 6-phosphate => D-Glucosamine 6-phosphate. N-Acetyl-D-glucosamine 6-phosphate + H2O <=> D-Glucosamine 6-phosphate + Acetate (R02059, EC 3.5.1.25). Catalysed by N-acetylglucosamine-6-phosphate deacetylase: Lm4b_00976, Lm4b_02130.
* N-Acetyl-D-glucosamine => N-Acetyl-D-glucosamine 6-phosphate. Protein N(pi)-phospho-L-histidine + N-Acetyl-D-glucosamine <=> Protein histidine + N-Acetyl-D-glucosamine 6-phosphate (R05199, EC 2.7.1.193). Catalysed by sugar PTS system EIIA component: Lm4b_01037.
* Chitin => Chitobiose. Chitin + H2O <=> Chitobiose + Chitin (R02334, EC 3.2.1.14). Catalysed by chitinase: Lm4b_00109, Lm4b_01899.
* N-Acetylmuramic acid 6-phosphate <=> N-Acetyl-D-glucosamine 6-phosphate. (R)-Lactate + N-Acetyl-D-glucosamine 6-phosphate <=> N-Acetylmuramic acid 6-phosphate + H2O (R08555, EC 4.2.1.126). Catalysed by N-acetylmuramic acid 6-phosphate etherase: Lm4b_01671.
* N-Acetylmuramate => N-Acetylmuramic acid 6-phosphate. N-Acetylmuramate + Protein N(pi)-phospho-L-histidine <=> N-Acetylmuramic acid 6-phosphate + Protein histidine (R08559, EC 2.7.1.192). Catalysed by sugar PTS system EIIA component: Lm4b_01037.
* alpha-D-Glucose 6-phosphate <=> beta-D-Fructose 6-phosphate (R02740, EC 5.3.1.9). Catalysed by glucose-6-phosphate isomerase: pgi (Lm4b_02337).
* alpha-D-Glucose 6-phosphate <=> D-Fructose 6-phosphate (R13199, EC 5.3.1.9). Catalysed by glucose-6-phosphate isomerase: pgi.
* D-Mannose => D-Mannose 6-phosphate. Protein N(pi)-phospho-L-histidine + D-Mannose <=> Protein histidine + D-Mannose 6-phosphate (R02630, EC 2.7.1.191). Catalysed by mannose PTS system EIIA component: Lm4b_00024, Lm4b_00799, Lm4b_02009; mannose PTS system EIIAB component: Lm4b_00099; mannose PTS system EIIC component: Lm4b_00026, Lm4b_00100, Lm4b_00797; mannose PTS system EIID component: Lm4b_00027, Lm4b_00101, Lm4b_00796.
* D-Fructose => D-Fructose 6-phosphate. ATP + D-Fructose <=> ADP + D-Fructose 6-phosphate (R00760, EC 2.7.1.4). Catalysed by fructokinase: Lm4b_00828.
* D-Glucose => alpha-D-Glucose 6-phosphate. Protein N(pi)-phospho-L-histidine + D-Glucose <=> Protein histidine + alpha-D-Glucose 6-phosphate (R02738, EC 2.7.1.199). Catalysed by sugar PTS system EIIA component: Lm4b_01037.

The pathway described above: Amino sugar and nucleotide sugar metabolism - Listeria monocytogenes CLIP 80459 (serotype 4b)
KEGG pathway lmc00520
Class: Metabolism > Glycan biosynthesis and metabolism

[Modules complete in this genome]
* UDP-Glc biosynthesis, Glc => UDP-Glc (M00549)
* UDP-GlcNAc biosynthesis, prokaryotes, Fru-6P => UDP-GlcNAc (M00909)
* UDP-MurNAc biosynthesis, Fru-6P => UDP-MurNAc (M00995)
